Purine synthesis in Pseudomonas aeruginosa SJTD 1
Subsystem of AGORA2 Pseudomonas aeruginosa SJTD 1, a genome-scale metabolic model of Pseudomonas aeruginosa SJTD 1, version 2.01. It holds 12 reactions and 16 genes.
Reactions are grouped by the subsystem they have in other AGORA2 strains.

1. adenylsuccinate lyase, EC 4.3.2.2
   N6-(1,2-Dicarboxyethyl)-AMP <=> AMP + Fumarate  (cytoplasm)
   Genes: A214_RS26085 or WP_017001848.1 or WP_003092055.1 or WP_003090442.1 or A214_RS21470 or A214_RS26085 or WP_017001848.1 or WP_003092055.1 or WP_003090442.1 or A214_RS21470

2. adenylosuccinate lyase, EC 4.3.2.2
   (S)-2-[5-Amino-1-(5-phospho-D-ribosyl)imidazole-4-carboxamido]succinate <=> 5-Amino-1-(5-Phospho-D-ribosyl)imidazole-4-carboxamide + Fumarate  (cytoplasm)
   Genes: WP_017001848.1 or A214_RS26085 or WP_003092055.1 or A214_RS21470 or WP_003090442.1 or A214_RS21470 or WP_003090442.1 or WP_003092055.1 or A214_RS26085 or WP_017001848.1

3. Phosphoribosylaminoimidazolecarboxamide Formyltransferase, EC 2.1.2.3
   10-Formyltetrahydrofolate + 5-Amino-1-(5-Phospho-D-ribosyl)imidazole-4-carboxamide <=> 5-Formamido-1-(5-phospho-D-ribosyl)imidazole-4-carboxamide + 5,6,7,8-Tetrahydrofolate  (cytoplasm)
   Genes: 1193501.3.1653_12.peg

4. IMP Cyclohydrolase, EC 2.1.2.3, 3.5.4.10
   H2O + IMP <=> 5-Formamido-1-(5-phospho-D-ribosyl)imidazole-4-carboxamide  (cytoplasm)
   Genes: 1193501.3.1653_12.peg

5. Glutamine Phosphoribosyldiphosphate Amidotransferase, EC 2.4.2.14
   L-glutamine + H2O + 5-Phospho-alpha-D-ribose 1-diphosphate => L-glutamate + Diphosphate + 5-Phospho-beta-D-ribosylamine  (cytoplasm)
   Genes: 1193501.3.5293.peg

6. phosphoribosylglycinamide synthetase, EC 6.3.4.13
   ATP + Glycine + 5-Phospho-beta-D-ribosylamine => ADP + N1-(5-Phospho-D-ribosyl)glycinamide + H+ + phosphate  (cytoplasm)
   Genes: 1193501.3.1654.peg

7. phosphoribosylglycinamide formyltransferase, irreversible, EC 2.1.2.2
   10-Formyltetrahydrofolate + N1-(5-Phospho-D-ribosyl)glycinamide => N2-Formyl-N1-(5-phospho-D-ribosyl)glycinamide + H+ + 5,6,7,8-Tetrahydrofolate  (cytoplasm)
   Genes: 1193501.3.2959_3.peg

8. Phosphoribosylformylglycinamidine Synthase, EC 6.3.5.3
   ATP + N2-Formyl-N1-(5-phospho-D-ribosyl)glycinamide + L-glutamine + H2O => ADP + 2-(Formamido)-N1-(5-phospho-D-ribosyl)acetamidine + L-glutamate + H+ + phosphate  (cytoplasm)
   Genes: 1193501.3.318_5_6.peg or 1193501.3.318_5_6.peg

9. phosphoribosylaminoimidazole synthase, EC 6.3.3.1
   ATP + 2-(Formamido)-N1-(5-phospho-D-ribosyl)acetamidine => ADP + 5-amino-1-(5-phospho-D-ribosyl)imidazole + 2 H+ + phosphate  (cytoplasm)
   Genes: 1193501.3.2960_8.peg

10. Phosphoribosylaminoimidazole carboxylase, EC 4.1.1.21
   5-amino-1-(5-phospho-D-ribosyl)imidazole + ATP + Bicarbonate => 5-amino-1-(5-phospho-D-ribosyl)imidazole-4-carboxylate + ADP + H+ + phosphate  (cytoplasm)
   Genes: 1193501.3.2324_9.peg or 1193501.3.2325_22.peg

11. phosphoribosylaminoimidazolesuccinocarboxamide synthase, EC 6.3.2.6
   5-amino-1-(5-phospho-D-ribosyl)imidazole-4-carboxylate + L-aspartate + ATP => (S)-2-[5-Amino-1-(5-phospho-D-ribosyl)imidazole-4-carboxamido]succinate + ADP + H+ + phosphate  (cytoplasm)
   Genes: 1193501.3.3015_10.peg

12. GAR transformylase-T, EC 2.1.2.-
   ATP + Formate + N1-(5-Phospho-D-ribosyl)glycinamide => ADP + N2-Formyl-N1-(5-phospho-D-ribosyl)glycinamide + H+ + phosphate  (cytoplasm)
   Genes: A214_RS27275 or WP_003092658.1